28445.10 (emmamglass/ProbioticsAndWomensHealth): Toluene degradation
Organism: Mycobacterium intermedium
9 reactions and 29 genes.
The model file names no subsystems; reactions are grouped by the subsystem or pathway that their identifiers have in BiGG, VMH, KEGG or MetaCyc, so a group may be only a fragment of its pathway.
Identifiers like eba:c2A316 are KEGG genes, often of other species, which seem to stand in for this genome's matching genes.

- CoA + Benzoylsuccinyl-CoA <=> Succinyl-CoA + Benzoyl-CoA in the cytosol. rxn03867 (EC 2.3.1.-, 2.3.1.M17), encoded by eba:c2A316 or azi:AzCIB_4526.
- Benzylsuccinate + Succinyl-CoA <=> Benzylsuccinyl-CoA + Succinate in the cytosol. rxn03868 (EC 2.8.3.15), encoded by amq:AMETH_4630 or hdh:G5B40_14185 or axy:AXYL_00933 or mgo:AFA91_20445 or mdu:MDUV_29070 or bgm:CAL15_20535.
- 2-Chloro-5-methyl-cis-dienelactone + H2O <=> 2-Chloro-5-methylmaleylacetate + H+ in the cytosol. Dienelactone Hydrolase (EC 3.1.1.45), encoded by kal:KALB_5842 or nao:Y958_17170 or mmal:CKJ54_05290 or mmal:CKJ54_16295 or tpx:Turpa_0281 or mphl:MPHLCCUG_00751 or tgr:Tgr7_0666.
- 3-Chloro-2-methylmaleylacetate + H+ => 3-Chloro-2-methyldienelactone + H2O in the cytosol. Dienelactone Hydrolase (EC 3.1.1.45), encoded by kal:KALB_5842 or nao:Y958_17170 or mmal:CKJ54_05290 or mmal:CKJ54_16295 or tpx:Turpa_0281 or mphl:MPHLCCUG_00751 or tgr:Tgr7_0666.
- E-Phenylitaconyl-CoA + H2O <=> (Hydroxymethylphenyl)succinyl-CoA in the cytosol. R05599 (EC 4.2.1.-), encoded by amyy:YIM_21815 or salu:DC74_1107 or mav:MAV_2740 or mter:4434518_02926 or mhas:MHAS_01402 or mcht:MCHIJ_11390.
- Phenylcarbinol + H2O + Oxidizedferredoxin <=> Toluol + O2 + 2 H+ + Reducedferredoxin in the cytosol. toluene, ferredoxin:oxygen oxidoreductase (EC 1.14.13.-, 1.14.15.-), encoded by mter:4434518_03549 or mfj:MFLOJ_53260 or gpo:GPOL_c08460 or mshg:MSG_02602 or mfj:MFLOJ_53300 or mphl:MPHLCCUG_04538.
- NADPH + O2 + H+ + Toluol => m-Cresol + H2O + NADP in the cytosol. Toluene,Nadph:Oxogen Oxidoreductase (3-Hydroxylating) (EC 1.14.13.-), encoded by mter:4434518_03549 or mfj:MFLOJ_53260 or gpo:GPOL_c08460 or mshg:MSG_02602 or mfj:MFLOJ_53300 or mphl:MPHLCCUG_04538.
- O2 + 4-Methylcatechol => 3-Methyl-cis,cis-muconate + 2 H+ in the cytosol. 4-Methylcatechol:oxygen 1,2-oxidoreductase(decyclizing) (EC 1.13.11.1), encoded by vin:AKJ08_1889.
- Phenylcarbinol + NAD <=> NADH + H+ + Benzaldehyde in the cytosol. Aromatic Alcohol:Nad+ Oxidoreductase (EC 1.1.1.90), encoded by psim:KR76_10885.

Genes: eba:c2A316, azi:AzCIB_4526, kal:KALB_5842, nao:Y958_17170, mmal:CKJ54_05290, mmal:CKJ54_16295, tpx:Turpa_0281, mphl:MPHLCCUG_00751, tgr:Tgr7_0666, amq:AMETH_4630, hdh:G5B40_14185, axy:AXYL_00933, mgo:AFA91_20445, mdu:MDUV_29070, bgm:CAL15_20535, amyy:YIM_21815, salu:DC74_1107, mav:MAV_2740, mter:4434518_02926, mhas:MHAS_01402, mcht:MCHIJ_11390, mter:4434518_03549, mfj:MFLOJ_53260, gpo:GPOL_c08460, mshg:MSG_02602, mfj:MFLOJ_53300, mphl:MPHLCCUG_04538, vin:AKJ08_1889, psim:KR76_10885